Cardiolipin Biosynthesis CL(14:1(11Z)/15:0/15:1(11Z)/28:1(11Z)) (SMP0008867, PW009725)

Organism: Saccharomyces cerevisiae
Category: Metabolite Pathway / Metabolic

Steps
1. Hydrogen Ion + Glycerone phosphate + NADPH => NADP + Glycerol 3-phosphate
2. (2E)-Hexadecenoyl-CoA + Glycerol 3-phosphate => Coenzyme A + 1-palmitoylglycerol 3-phosphate; catalyst: Glycerol-3-phosphate O-acyltransferase (GPT2, SCT1)
3. Palmityl-CoA + 1-palmitoylglycerol 3-phosphate => Coenzyme A + PA(14:1(11Z)/15:0); catalyst: oleoyl-CoA: lysophosphatidate acyltransferase (LOA1, ALE1, TGL4, SLC1, TGL5)
4. Transport: PA(14:1(11Z)/15:0) [Mitochondrial Outer Membrane] => PA(14:1(11Z)/15:0) [Inner Membrane]; transporter: Ups1/Mdm35p heterodimer (UPS1, MDM35)
5. Transport: PA(14:1(11Z)/15:0) [Endoplasmic Reticulum] => PA(14:1(11Z)/15:0) [Mitochondrial Outer Membrane]; transporter: ERMES COMPLEX (MMM1, MDM12, MDM10, MDM34)
6. Cytidine triphosphate + Hydrogen Ion + PA(14:1(11Z)/15:0) => CDP-DG(14:1(11Z)/15:0) + Pyrophosphate; catalyst: Phosphatidate cytidylyltransferase (CDS1, TAM41); EC 2.7.7.41
7. CDP-DG(14:1(11Z)/15:0) + Glycerol 3-phosphate => Cytidine monophosphate + PGP(16:0/16:0) + Hydrogen Ion; catalyst: CDP-diacylglycerol--glycerol-3-phosphate 3-phosphatidyltransferase (PGS1); EC 2.7.8.5
8. Water + PGP(16:0/16:0) => PG(16:0/16:0) + Phosphate; catalyst: Phosphatidylglycerophosphatase GEP4, mitochondrial (GEP4); EC 3.1.3.27
9. PG(16:0/16:0) + CDP-DG(15:1(11Z)/28:1(11Z)) => Cytidine monophosphate + CL(14:1(11Z)/15:0/15:1(11Z)/28:1(11Z)) + Hydrogen Ion; catalyst: Cardiolipin synthase (CMP-forming) (CRD1); EC 2.7.8.41
10. CL(14:1(11Z)/15:0/15:1(11Z)/28:1(11Z)) => CL(14:1(11Z)/15:0/15:1(11Z)/28:1(11Z)) (the change is not specified)
11. CL(14:1(11Z)/15:0/15:1(11Z)/28:1(11Z)) => 1-MLCL(0:0/16:0/16:0/16:0); catalyst: lipase Cldp1 (CENPK1137D_3078)
12. 1-MLCL(0:0/16:0/16:0/16:0) => 2-MLCL(16:0/16:0/16:0/0:0)
13. 2-MLCL(16:0/16:0/16:0/0:0) => 2-MLCL(16:0/16:0/16:0/0:0) (the change is not specified)
14. 2-MLCL(16:0/16:0/16:0/0:0) => CL(14:1(11Z)/15:0/15:1(11Z)/28:1(11Z)); catalyst: transacylase Taz1p (CENPK1137D_1833)

Proteins
Glycerol-3-phosphate O-acyltransferase 2 (GPT2, P36148); Glycerol-3-phosphate O-acyltransferase 1 (SCT1, P32784); acyl-CoA:lyso-phospholipid acyltransferase (ALE1, Q08548); Probable 1-acyl-sn-glycerol-3-phosphate acyltransferase (SLC1, P33333); Lipase 4 (TGL4, P36165); Lysophosphatidic acid:oleoyl-CoA acyltransferase 1 (LOA1, Q06508); Lipase 5 (TGL5, Q12043); CDP-diacylglycerol--glycerol-3-phosphate 3-phosphatidyltransferase (PGS1, P25578); Phosphatidate cytidylyltransferase, mitochondrial (TAM41, P53230); Phosphatidylglycerophosphatase GEP4, mitochondrial (GEP4, P38812); Protein UPS1, mitochondrial (UPS1, Q05776); Mitochondrial distribution and morphology protein 34 (MDM34, P53083); Phosphatidate cytidylyltransferase (CDS1, P38221); Mitochondrial distribution and morphology protein 35 (MDM35, O60200); Maintenance of mitochondrial morphology protein 1 (MMM1, P41800); Mitochondrial distribution and morphology protein 10 (MDM10, P18409); Mitochondrial distribution and morphology protein 12 (MDM12, Q92328); Cardiolipin synthase (CMP-forming) (CRD1, Q07560); lipase Cldp1 (CENPK1137D_3078, N1P9W4); transacylase Taz1p (CENPK1137D_1833, N1NWI7)

Metabolites
(2E)-Hexadecenoyl-CoA; 1-MLCL(0:0/16:0/16:0/16:0); 1-palmitoylglycerol 3-phosphate; 2-MLCL(16:0/16:0/16:0/0:0); CDP-DG(14:1(11Z)/15:0); CDP-DG(15:1(11Z)/28:1(11Z)); CL(14:1(11Z)/15:0/15:1(11Z)/28:1(11Z)); Coenzyme A; Cytidine monophosphate; Cytidine triphosphate; Glycerol 3-phosphate; Glycerone phosphate; Hydrogen Ion; NADP; NADPH; PA(14:1(11Z)/15:0); PG(16:0/16:0); PGP(16:0/16:0); Palmityl-CoA; Phosphate; Pyrophosphate; Water

Description
The biosynthesis of cardiolipin (CL) begins in the endoplasmic reticulum. Glycerone phosphate interacts with an NADPH resulting in the release of NADP and glycerol 3-phosphate. Glycerol 3-phosphate reacts with glycerol-3-phosphate O-acyltransferase resulting in the release of 1-acyl-sn-glycerol 3-phosphate (lysophosphatidic acid or LysoPA). The resulting compound reacts with an acyl-CoA via lysophosphatidate acyltransferase, resulting in the release of a phosphatidic acid (PA or 1,2-diacyl-sn-glycerol 3-phosphate). Phosphatidic acid is transported to the mitochondrial outer membrane. Once in, it gets transported into the mitochondrial inner membrane. The phosphatidic acid reacts with cytidine triphosphate through a phosphatidate cytidyltransferase resulting in the release of a CDP-diacylglycerol (CDP-DG). The resulting compound reacts with a glycerol 3-phosphate through a CDP-diacylglycerol-glycerol-3-phosphate 3-phosphatidyltransferase resulting in the release of cytidine monophosphate and phosphatidylglycerophosphate (PGP). PGP reacts with phosphatidylglycerophosphatase GEP4 resulting in the release of phosphatidylglycerol (PG). PG reacts with a CDP-DG through a cardiolipin synthase resulting in the release of CL and cytidine monophosphate. Cardiolipin remodelling begins with the removal of an acyl chain to form 1-monolysocardiolipin (1-MLCL) via the lipase Cld1p. This is followed by the enzyme Taz1p transferring an acyl chain from a phospholipid (e.g. phosphatidylcholine) to reform cardiolipin.

References
PMID 8196651, PMID 7961476, PMID 15210723, PMID 7476212, PMID 8789261, PMID 9169874, PMID 11544256, PMID 8196765, PMID 24374639, PMID 7608137, PMID 1332308, PMID 8972579, PMID 8203164